AGORA2 Helicobacter pylori 51: Miscellaneous
Organism: Helicobacter pylori 51
10 reactions and 18 genes.
Reactions are grouped by the subsystem they have in other AGORA2 strains.

- Amide + H2O <=> R total + Ammonium in the cytoplasm. Amide hydrolase, encoded by KHP_RS02990.
- 2,3-bisphosphonato-D-glycerate(5-) + ATP + H+ <=> ADP + Cyclic 2,3-bisphospho-D-glycerate + phosphate in the cytoplasm. cyclic 2,3-diphosphoglycerate synthase, encoded by KHP_RS02210.
- L-arginine + Glyceraldehyde 3-phosphate <=> H+ + L-N2-(2-Carboxyethyl)arginine + phosphate in the cytoplasm. D-Glyceraldehyde 3-phosphate phosphatase, encoded by WP_000346500.1 or KHP_RS03525.
- CO2 + H2O <=> H+ + Bicarbonate in the cytoplasm. Carboxylic Acid Dissociation (EC 4.2.1.1), encoded by KHP_RS05755 or KHP_RS00020 or WP_000387102.1 or WP_014537390.1 or WP_000650257.1.
- tRNA-Containing-N7-Methylguanine + S-Adenosyl-L-homocysteine + H+ <=> tRNA-Guanine + S-Adenosyl-L-methionine in the cytoplasm. S-Adenosyl-L-Methionine:tRNA Guanine N7-Methyltransferase; (EC 2.1.1.33), encoded by WP_001106917.1 or WP_041202087.1 or WP_000278670.1.
- 2-Hydroxymethylnaphthalene + NAD+ <=> 2-Naphthaldehyde + H+ + NADH in the cytoplasm. alcohol:NAD+ oxidoreductase, encoded by KHP_RS05325.
- 1-Hydroxymethylnaphthalene + NAD+ <=> 1-Naphthaldehyde + H+ + NADH in the cytoplasm. alcohol:NAD+ oxidoreductase, encoded by KHP_RS05325.
- Primary alcohol + NAD+ <=> Aldehyde + H+ + NADH in the cytoplasm. primary_alcohol:NAD+ oxidoreductase, encoded by KHP_RS05325.
- Hydrogen peroxide + methanol => formaldehyde + 2 H2O in the cytoplasm. Peroxidase (Multiple Substrates) (EC 1.11.1.21, 1.11.1.6, 1.11.1.7), encoded by KHP_RS02420 or WP_000719632.1 or KHP_RS02380 or WP_000247383.1 or WP_000961671.1.
- Secondary alcohol + NAD+ <=> H+ + Ketone + NADH in the cytoplasm. Secondary_alcohol:NAD+ oxidoreductase, encoded by KHP_RS05325.